# Cardiolipin Biosynthesis CL(i-12:0/a-15:0/i-24:0/a-25:0) (SMP0050079, PW050987)

Organism: Homo sapiens
Category: Disease

## Reactions and transport
1. NADH + Dihydroxyacetone phosphate + Hydrogen Ion => NAD + Glycerol 3-phosphate; catalyst: Glycerol-3-phosphate dehydrogenase [NAD(+)], cytoplasmic (GPD1)
2. Isododecanoyl-CoA + Glycerol 3-phosphate => Coenzyme A + LPA(i-12:0/0:0); catalyst: Glycerol-3-phosphate acyltransferase 1, mitochondrial (GPAM)
3. LPA(i-12:0/0:0) + Anteisopentadecanoyl-CoA => Coenzyme A + PA(i-12:0/a-15:0); catalyst: 1-acyl-sn-glycerol-3-phosphate acyltransferase epsilon (AGPAT5)
4. Cytidine triphosphate + PA(i-12:0/a-15:0) => CDP-DG(i-12:0/a-15:0) + Pyrophosphate; catalyst: Phosphatidate cytidylyltransferase 2 (CDS2); EC 2.7.7.41
5. CDP-DG(i-12:0/a-15:0) + Glycerol 3-phosphate => Cytidine monophosphate + PGP(i-12:0/a-15:0); catalyst: CDP-diacylglycerol--glycerol-3-phosphate 3-phosphatidyltransferase, mitochondrial (PGS1); EC 2.7.8.5
6. Water + PGP(i-12:0/a-15:0) => PG(i-12:0/a-15:0) + Phosphate; catalyst: Phosphatidylglycerophosphatase and protein-tyrosine phosphatase 1 (PTPMT1)
7. CDP-DG(i-24:0/a-25:0) + PG(i-12:0/a-15:0) => Cytidine monophosphate + CL(i-12:0/a-15:0/i-24:0/a-25:0); catalyst: Cardiolipin synthase (CRLS1)

## Linked pathways
Glycolysis via Dihydroxyacetone phosphate

## Proteins
Phosphatidate cytidylyltransferase 2 (CDS2, O95674); Cardiolipin synthase (CRLS1, Q9UJA2); CDP-diacylglycerol--glycerol-3-phosphate 3-phosphatidyltransferase, mitochondrial (PGS1, Q32NB8); Glycerol-3-phosphate acyltransferase 1, mitochondrial (GPAM, Q9HCL2); Glycerol-3-phosphate dehydrogenase [NAD(+)], cytoplasmic (GPD1, P21695); Phosphatidylglycerophosphatase and protein-tyrosine phosphatase 1 (PTPMT1, Q8WUK0); 1-acyl-sn-glycerol-3-phosphate acyltransferase epsilon (AGPAT5, Q9NUQ2)

## Metabolites
Anteisopentadecanoyl-CoA; CDP-DG(i-12:0/a-15:0); CDP-DG(i-24:0/a-25:0); CL(i-12:0/a-15:0/i-24:0/a-25:0); Coenzyme A; Cytidine monophosphate; Cytidine triphosphate; Dihydroxyacetone phosphate; Glycerol 3-phosphate; Hydrogen Ion; Isododecanoyl-CoA; LPA(i-12:0/0:0); NAD; NADH; PA(i-12:0/a-15:0); PG(i-12:0/a-15:0); PGP(i-12:0/a-15:0); Phosphate; Pyrophosphate; Water

## Summary
Cardiolipin (CL) is an important component of the inner mitochondrial membrane where it constitutes about 20% of the total lipid composition. It is essential for the optimal function of numerous enzymes that are involved in mitochondrial energy metabolism. (Wikipedia) Cardiolipin biosynthesis occurs mainly in the mitochondria, but there also exists an alternative synthesis route for CDP-diacylglycerol that takes place in the endoplasmic reticulum. This second route may supplement this pathway. All membrane-localized enzymes are coloured dark green in the image. First, dihydroxyacetone phosphate (or glycerone phosphate) from glycolysis is used by the cytosolic enzyme glycerol-3-phosphate dehydrogenase [NAD(+)] to synthesize sn-glycerol 3-phosphate. Second, the mitochondrial outer membrane enzyme glycerol-3-phosphate acyltransferase esterifies an acyl-group to the sn-1 position of sn-glycerol 3-phosphate to form 1-acyl-sn-glycerol 3-phosphate (lysophosphatidic acid or LPA). Third, the enzyme 1-acyl-sn-glycerol-3-phosphate acyltransferase converts LPA into phosphatidic acid (PA or 1,2-diacyl-sn-glycerol 3-phosphate) by esterifying an acyl-group to the sn-2 position of the glycerol backbone. PA is then transferred to the inner mitochondrial membrane to continue cardiolipin synthesis. Fourth, magnesium-dependent phosphatidate cytidylyltransferase catalyzes the conversion of PA into CDP-diacylglycerol. Fifth, CDP-diacylglycerol--glycerol-3-phosphate 3-phosphatidyltransferase synthesizes phosphatidylglycerophosphate (PGP). Sixth, phosphatidylglycerophosphatase and protein-tyrosine phosphatase dephosphorylates PGP to form phosphatidylglycerol (PG). Last, cardiolipin synthase catalyzes the synthesis of cardiolipin by transferring a phosphatidyl group from a second CDP-diacylglycerol to PG. It requires a divalent metal cation cofactor. Newly synthesized cardiolipins undergo remodeling, a process carried out by the enzyme tafazzin. A mutated tafazzin gene disrupts this post-synthetic remodeling and causes Barth syndrome (BTHS), an X-linked human disease (PMID: 16973164). BTHS patients seem to lack acyl specificity and consequently, many potential cardiolipin species can exist (PMID: 16226238).

## References
PMID 16678169, PMID 21173190, PMID 22409430, PMID 18238778, PMID 16460752, PMID 24549054, PMID 7772607, PMID 14702039, PMID 17974005